One subsystem of EMBL GEMs Erysipelothrix rhusiopathiae str Fujisawa, a genome-scale metabolic model of Erysipelothrix rhusiopathiae str Fujisawa: 3 reactions and 2 genes.
The model file names no subsystems; reactions are grouped by the subsystem or pathway that their identifiers have in BiGG, VMH, KEGG or MetaCyc, so a group may be only a fragment of its pathway.

1. Carbamate kinase, EC 2.7.2.2
   ATP + CO2 + Ammonium ⇌ ADP + Carbamoyl phosphate + 2 H+  (cytosol)
   Genes: WP_003773516.1

2. GLYCL 2, EC 2.1.2.10
   CO2 + 5,10-Methylenetetrahydrofolate + NADH + Ammonium → Glycine + NAD+ + 5,6,7,8-Tetrahydrofolate  (cytosol)

3. Carboxylic acid dissociation
   CO2 + H2O ⇌ Carbonic acid  (cytosol)
   Genes: WP_013852956.1

Subsystem: Nitrogen metabolism